Glycerolipid metabolism in Homo sapiens
Subsystem of blankName (saracardoso/Metabolic_Models), a genome-scale metabolic model of Homo sapiens. It holds 74 reactions and 66 genes.

reaction | equation | compartment | EC | gene rule | PMID
MAR00453 | glyceraldehyde + H+ + NADPH ⇌ glycerol + NADP+ | cytosol | 1.1.1.1, 1.1.1.2, 1.1.1.21, 1.1.1.72 | AKR1B1 or AKR1A1 or ADH6 or ADH1A or ADH7 or ADH1B or ADH5 or AKR1B10 or ADH4 or ADH1C | 11716357, 6753936, 6815419, 8916913, 9693960
MAR00456 | glyceraldehyde + H2O + NAD+ → glycerate + 2 H+ + NADH | cytosol | 1.2.1.3 | ALDH3A2 or ALDH2 or ALDH1B1 or ALDH9A1 or ALDH7A1 | 12705826, 170276, 6189823, 6285247, 8155713 Closed in the default model.
MAR00458 | glycerol + NADP+ → glyceraldehyde + H+ + NADPH | mitochondria | 1.1.1.1, 1.1.1.2, 1.1.1.21, 1.1.1.72 | AKR1B1 or AKR1A1 or ADH6 or ADH1A or ADH7 or ADH1B or ADH5 or AKR1B10 or ADH4 or ADH1C | 11716357, 6753936, 6815419, 8916913, 9693960
MAR00459 | glyceraldehyde + H2O + NAD+ → glycerate + 2 H+ + NADH | mitochondria | 1.2.1.3 | ALDH3A2 or ALDH2 or ALDH1B1 or ALDH9A1 or ALDH7A1 | 12705826, 170276, 6189823, 6285247, 8155713
MAR00486 | lauroyl-CoA + sn-glycerol-3-phosphate → 1-acylglycerol-3P-laur + CoA | cytosol | 2.3.1.15 | GPAM or GPAT3 or GPAT4 or GPAT2 | 12573444, 17170135, 17389595
MAR00487 | sn-glycerol-3-phosphate + tridecanoyl-CoA → 1-acylglycerol-3P-tridec + CoA | cytosol | 2.3.1.15 | GPAM or GPAT3 or GPAT4 or GPAT2 | 12573444, 17170135, 17389595
MAR00488 | myristoyl-CoA + sn-glycerol-3-phosphate → 1-acylglycerol-3P-myrist + CoA | cytosol | 2.3.1.15 | GPAM or GPAT3 or GPAT4 or GPAT2 | 12573444, 17170135, 17389595
MAR00489 | (9E)-tetradecenoyl-CoA + sn-glycerol-3-phosphate → 1-acylglycerol-3P-9-tetrade + CoA | cytosol | 2.3.1.15 | GPAM or GPAT3 or GPAT4 or GPAT2 | 12573444, 17170135, 17389595
MAR00490 | (7Z)-tetradecenoyl-CoA + sn-glycerol-3-phosphate → 1-acylglycerol-3P-7-tetrade + CoA | cytosol | 2.3.1.15 | GPAM or GPAT3 or GPAT4 or GPAT2 | 12573444, 17170135, 17389595
MAR00491 | 5-tetradecenoyl-CoA + sn-glycerol-3-phosphate → 1-acylglycerol-3P-5-tetrade + CoA | cytosol | 2.3.1.15 | GPAM or GPAT3 or GPAT4 or GPAT2 | 12573444, 17170135, 17389595
MAR00492 | pentadecanoyl-CoA + sn-glycerol-3-phosphate → 1-acylglycerol-3P-pentade + CoA | cytosol | 2.3.1.15 | GPAM or GPAT3 or GPAT4 or GPAT2 | 12573444, 17170135, 17389595
MAR00493 | palmitoyl-CoA + sn-glycerol-3-phosphate → 1-acylglycerol-3P-palm + CoA | cytosol | 2.3.1.15 | GPAM or GPAT3 or GPAT4 or GPAT2 | 12573444, 17170135, 17389595
MAR00494 | palmitoleoyl-CoA + sn-glycerol-3-phosphate → 1-acylglycerol-3P-palmn + CoA | cytosol | 2.3.1.15 | GPAM or GPAT3 or GPAT4 or GPAT2 | 12573444, 17170135, 17389595 Closed in the default model.
MAR00495 | 7-hexadecenoyl-CoA + sn-glycerol-3-phosphate → 1-acylglycerol-3P-7-hexade + CoA | cytosol | 2.3.1.15 | GPAM or GPAT3 or GPAT4 or GPAT2 | 12573444, 17170135, 17389595
MAR00496 | heptadecanoyl-CoA + sn-glycerol-3-phosphate → 1-acylglycerol-3P-heptade + CoA | cytosol | 2.3.1.15 | GPAM or GPAT3 or GPAT4 or GPAT2 | 12573444, 17170135, 17389595
MAR00497 | (10Z)-heptadecenoyl-CoA + sn-glycerol-3-phosphate → 1-acylglycerol-3P-10-heptade + CoA | cytosol | 2.3.1.15 | GPAM or GPAT3 or GPAT4 or GPAT2 | 12573444, 17170135, 17389595
MAR00498 | 9-heptadecenoyl-CoA + sn-glycerol-3-phosphate → 1-acylglycerol-3P-9-heptade + CoA | cytosol | 2.3.1.15 | GPAM or GPAT3 or GPAT4 or GPAT2 | 12573444, 17170135, 17389595
MAR00499 | sn-glycerol-3-phosphate + stearoyl-CoA → 1-acylglycerol-3P-stea + CoA | cytosol | 2.3.1.15 | GPAM or GPAT3 or GPAT4 or GPAT2 | 12573444, 17170135, 17389595
MAR00500 | (13Z)-octadecenoyl-CoA + sn-glycerol-3-phosphate → 1-acylglycerol-3P-13-octade + CoA | cytosol | 2.3.1.15 | GPAM or GPAT3 or GPAT4 or GPAT2 | 12573444, 17170135, 17389595
MAR00501 | cis-vaccenoyl-CoA + sn-glycerol-3-phosphate → 1-acylglycerol-3P-cis-vac + CoA | cytosol | 2.3.1.15 | GPAM or GPAT3 or GPAT4 or GPAT2 | 12573444, 17170135, 17389595
MAR00502 | oleoyl-CoA + sn-glycerol-3-phosphate → 1-acylglycerol-3P-ol + CoA | cytosol | 2.3.1.15 | GPAM or GPAT3 or GPAT4 or GPAT2 | 12573444, 17170135, 17389595
MAR00503 | (9E)-octadecenoyl-CoA + sn-glycerol-3-phosphate → 1-acylglycerol-3P-9-octade + CoA | cytosol | 2.3.1.15 | GPAM or GPAT3 or GPAT4 or GPAT2 | 12573444, 17170135, 17389595
MAR00504 | (7Z)-octadecenoyl-CoA + sn-glycerol-3-phosphate → 1-acylglycerol-3P-7-octade + CoA | cytosol | 2.3.1.15 | GPAM or GPAT3 or GPAT4 or GPAT2 | 12573444, 17170135, 17389595
MAR00505 | (6Z,9Z)-octadecadienoyl-CoA + sn-glycerol-3-phosphate → 1-acylglycerol-3P-6,9-octa + CoA | cytosol | 2.3.1.15 | GPAM or GPAT3 or GPAT4 or GPAT2 | 12573444, 17170135, 17389595
MAR00506 | nonadecanoyl-CoA + sn-glycerol-3-phosphate → 1-acylglycerol-3P-nanode + CoA | cytosol | 2.3.1.15 | GPAM or GPAT3 or GPAT4 or GPAT2 | -
MAR00507 | eicosanoyl-CoA + sn-glycerol-3-phosphate → 1-acylglycerol-3P-eico + CoA | cytosol | 2.3.1.15 | GPAM or GPAT3 or GPAT4 or GPAT2 | 12573444, 17170135, 17389595
MAR00508 | (13Z)-eicosenoyl-CoA + sn-glycerol-3-phosphate → 1-acylglycerol-3P-13-eicose + CoA | cytosol | 2.3.1.15 | GPAM or GPAT3 or GPAT4 or GPAT2 | 12573444, 17170135, 17389595
MAR00509 | (11Z)-eicosenoyl-CoA + sn-glycerol-3-phosphate → 1-acylglycerol-3P-11-eico + CoA | cytosol | 2.3.1.15 | GPAM or GPAT3 or GPAT4 or GPAT2 | 12573444, 17170135, 17389595
MAR00510 | 9-eicosenoyl-CoA + sn-glycerol-3-phosphate → 1-acylglycerol-3P-9-eicose + CoA | cytosol | 2.3.1.15 | GPAM or GPAT3 or GPAT4 or GPAT2 | 12573444, 17170135, 17389595
MAR00511 | (8Z,11Z)-eicosadienoyl-CoA + sn-glycerol-3-phosphate → 1-acylglycerol-3P-8,11-eico + CoA | cytosol | 2.3.1.15 | GPAM or GPAT3 or GPAT4 or GPAT2 | 12573444, 17170135, 17389595
MAR00512 | (5Z,8Z,11Z)-eicosatrienoyl-CoA + sn-glycerol-3-phosphate → 1-acylglycerol-3P-5,8,11-eico + CoA | cytosol | 2.3.1.15 | GPAM or GPAT3 or GPAT4 or GPAT2 | 12573444, 17170135, 17389595
MAR00513 | heneicosanoyl-CoA + sn-glycerol-3-phosphate → 1-acylglycerol-3P-heneico + CoA | cytosol | 2.3.1.15 | GPAM or GPAT3 or GPAT4 or GPAT2 | -
MAR00514 | docosanoyl-CoA + sn-glycerol-3-phosphate → 1-acylglycerol-3P-docosa + CoA | cytosol | 2.3.1.15 | GPAM or GPAT3 or GPAT4 or GPAT2 | 12573444, 17170135, 17389595
MAR00515 | (13Z)-docosenoyl-CoA + sn-glycerol-3-phosphate → 1-acylglycerol-3P-13-docose + CoA | cytosol | 2.3.1.15 | GPAM or GPAT3 or GPAT4 or GPAT2 | 12573444, 17170135, 17389595
MAR00516 | (11Z)-docosenoyl-CoA + sn-glycerol-3-phosphate → 1-acylglycerol-3P-11-docose + CoA | cytosol | 2.3.1.15 | GPAM or GPAT3 or GPAT4 or GPAT2 | 12573444, 17170135, 17389595
MAR00517 | sn-glycerol-3-phosphate + tricosanoyl-CoA → 1-acylglycerol-3P-trico + CoA | cytosol | 2.3.1.15 | GPAM or GPAT3 or GPAT4 or GPAT2 | 12573444, 17170135, 17389595
MAR00518 | sn-glycerol-3-phosphate + tetracosanoyl-CoA → 1-acylglycerol-3P-tetraco + CoA | cytosol | 2.3.1.15 | GPAM or GPAT3 or GPAT4 or GPAT2 | 12573444, 17170135, 17389595
MAR00519 | (15Z)-tetracosenoyl-CoA + sn-glycerol-3-phosphate → 1-acylglycerol-3P-15-tetra + CoA | cytosol | 2.3.1.15 | GPAM or GPAT3 or GPAT4 or GPAT2 | 12573444, 17170135, 17389595
MAR00520 | hexacosanoyl-CoA + sn-glycerol-3-phosphate → 1-acylglycerol-3P-hexacosa + CoA | cytosol | 2.3.1.15 | GPAM or GPAT3 or GPAT4 or GPAT2 | 12573444, 17170135, 17389595
MAR00521 | hexacosenoyl-CoA + sn-glycerol-3-phosphate → 1-acylglycerol-3P-hexecose + CoA | cytosol | 2.3.1.15 | GPAM or GPAT3 or GPAT4 or GPAT2 | 12573444, 17170135, 17389595
MAR00522 | linolenoyl-CoA + sn-glycerol-3-phosphate → 1-acylglycerol-3P-linolen + CoA | cytosol | 2.3.1.15 | GPAM or GPAT3 or GPAT4 or GPAT2 | 12573444, 17170135, 17389595
MAR00523 | (6Z,9Z,12Z,15Z)-octadecatetraenoyl-CoA + sn-glycerol-3-phosphate → 1-acylglycerol-3P-6,9,12,15-octa + CoA | cytosol | 2.3.1.15 | GPAM or GPAT3 or GPAT4 or GPAT2 | 12573444, 17170135, 17389595
MAR00524 | (8Z,11Z,14Z,17Z)-eicosatetraenoyl-CoA + sn-glycerol-3-phosphate → 1-acylglycerol-3P-8,11,14,17-eico + CoA | cytosol | 2.3.1.15 | GPAM or GPAT3 or GPAT4 or GPAT2 | 12573444, 17170135, 17389595
MAR00525 | (5Z,8Z,11Z,14Z,17Z)-eicosapentaenoyl-CoA + sn-glycerol-3-phosphate → 1-acylglycerol-3P-5,8,11,14,17-eico + CoA | cytosol | 2.3.1.15 | GPAM or GPAT3 or GPAT4 or GPAT2 | 12573444, 17170135, 17389595
MAR00526 | (7Z,10Z,13Z,16Z,19Z)-docosapentaenoyl-CoA + sn-glycerol-3-phosphate → 1-acylglycerol-3P-7,10,13,16,19-docosa + CoA | cytosol | 2.3.1.15 | GPAM or GPAT3 or GPAT4 or GPAT2 | 12573444, 17170135, 17389595
MAR00527 | (9Z,12Z,15Z,18Z,21Z)-tetracosapentaenoyl-CoA + sn-glycerol-3-phosphate → 1-acylglycerol-3P-9,12,15,18,21-tetra + CoA | cytosol | 2.3.1.15 | GPAM or GPAT3 or GPAT4 or GPAT2 | 12573444, 17170135, 17389595
MAR00528 | (6Z,9Z,12Z,15Z,18Z,21Z)-tetracosahexaenoyl-CoA + sn-glycerol-3-phosphate → 1-acylglycerol-3P-6,9,12,15,18,21-tetra + CoA | cytosol | 2.3.1.15 | GPAM or GPAT3 or GPAT4 or GPAT2 | 12573444, 17170135, 17389595
MAR00529 | (4Z,7Z,10Z,13Z,16Z,19Z)-docosahexaenoyl-CoA + sn-glycerol-3-phosphate → 1-acylglycerol-3P-4,7,10,13,16,19-doco + CoA | cytosol | 2.3.1.15 | GPAM or GPAT3 or GPAT4 or GPAT2 | 12573444, 17170135, 17389595
MAR00530 | (11Z,14Z,17Z)-eicosatrienoyl-CoA + sn-glycerol-3-phosphate → 1-acylglycerol-3P-11,14,17-eico + CoA | cytosol | 2.3.1.15 | GPAM or GPAT3 or GPAT4 or GPAT2 | 12573444, 17170135, 17389595
MAR00531 | 13,16,19-docosatrienoyl-CoA + sn-glycerol-3-phosphate → 1-acylglycerol-3P-13,16,19-doco + CoA | cytosol | 2.3.1.15 | GPAM or GPAT3 or GPAT4 or GPAT2 | 12573444, 17170135, 17389595
MAR00532 | 10,13,16,19-docosatetraenoyl-CoA + sn-glycerol-3-phosphate → 1-acylglycerol-3P-10,13,16,19-doco + CoA | cytosol | 2.3.1.15 | GPAM or GPAT3 or GPAT4 or GPAT2 | 12573444, 17170135, 17389595
MAR00533 | 12,15,18,21-tetracosatetraenoyl-CoA + sn-glycerol-3-phosphate → 1-acylglycerol-3P-12,15,18,21-tetra + CoA | cytosol | 2.3.1.15 | GPAM or GPAT3 or GPAT4 or GPAT2 | 12573444, 17170135, 17389595
MAR00534 | linoleoyl-CoA + sn-glycerol-3-phosphate → 1-acylglycerol-3P-lin + CoA | cytosol | 2.3.1.15 | GPAM or GPAT3 or GPAT4 or GPAT2 | 12573444, 17170135, 17389595
MAR00535 | gamma-linolenoyl-CoA + sn-glycerol-3-phosphate → 1-acylglycerol-3P-gamma-lin + CoA | cytosol | 2.3.1.15 | GPAM or GPAT3 or GPAT4 or GPAT2 | 12573444, 17170135, 17389595
MAR00536 | dihomo-gamma-linolenoyl-CoA + sn-glycerol-3-phosphate → 1-acylglycerol-3P-dihomo-gamma + CoA | cytosol | 2.3.1.15 | GPAM or GPAT3 or GPAT4 or GPAT2 | 12573444, 17170135, 17389595
MAR00537 | arachidonyl-CoA + sn-glycerol-3-phosphate → 1-acylglycerol-3P-arach + CoA | cytosol | 2.3.1.15 | GPAM or GPAT3 or GPAT4 or GPAT2 | 12573444, 17170135, 17389595
MAR00538 | (7Z,10Z,13Z,16Z)-docosatetraenoyl-CoA + sn-glycerol-3-phosphate → 1-acylglycerol-3P-7,10,13,16-docosa + CoA | cytosol | 2.3.1.15 | GPAM or GPAT3 or GPAT4 or GPAT2 | 12573444, 17170135, 17389595
MAR00539 | (9Z,12Z,15Z,18Z)-tetracosatetraenoyl-CoA + sn-glycerol-3-phosphate → 1-acylglycerol-3P-9,12,15,18-tetraco + CoA | cytosol | 2.3.1.15 | GPAM or GPAT3 or GPAT4 or GPAT2 | 12573444, 17170135, 17389595
MAR00540 | (6Z,9Z,12Z,15Z,18Z)-tetracosapentaenoyl-CoA + sn-glycerol-3-phosphate → 1-acylglycerol-3P-6,9,12,15,18-tetraco + CoA | cytosol | 2.3.1.15 | GPAM or GPAT3 or GPAT4 or GPAT2 | 12573444, 17170135, 17389595
MAR00541 | (4Z,7Z,10Z,13Z,16Z)-docosapentaenoyl-CoA + sn-glycerol-3-phosphate → 1-acylglycerol-3P-4,7,10,13,16-docosa + CoA | cytosol | 2.3.1.15 | GPAM or GPAT3 or GPAT4 or GPAT2 | 12573444, 17170135, 17389595
MAR00542 | (11Z,14Z)-eicosadienoyl-CoA + sn-glycerol-3-phosphate → 1-acylglycerol-3P-11,14-eicosa + CoA | cytosol | 2.3.1.15 | GPAM or GPAT3 or GPAT4 or GPAT2 | 12573444, 17170135, 17389595
MAR00543 | (13Z,16Z)-docosadienoyl-CoA + sn-glycerol-3-phosphate → 1-acylglycerol-3P-13,16-docosa + CoA | cytosol | 2.3.1.15 | GPAM or GPAT3 or GPAT4 or GPAT2 | 12573444, 17170135, 17389595
MAR00544 | 10,13,16-docosatrienoyl-CoA + sn-glycerol-3-phosphate → 1-acylglycerol-3P-10,13,16-docosa + CoA | cytosol | 2.3.1.15 | GPAM or GPAT3 or GPAT4 or GPAT2 | 12573444, 17170135, 17389595
MAR00673 | 1-acylglycerol-LD-TG1 pool + ATP → ADP + H+ + 1-acylglycerol-3P pool | cytosol | 2.7.1.94 | AGK | -
MAR00588 | 1-acylglycerol-3P pool + acyl-CoA pool → CoA + phosphatidate-LD-TAG pool | cytosol | 2.3.1.51 | ABHD5 or AGPAT4 or MBOAT2 or AGPAT5 or AGPAT3 or AGPAT2 or MBOAT1 or LCLAT1 or AGPAT1 | 16620771 Closed in the default model.
MAR00596 | H2O + phosphatidate-LD-TAG pool → 1,2-diacylglycerol-LD-TAG pool + Pi | cytosol | 3.1.3.4 | PLPP1 or LPIN2 or PLPPR2 or PLPPR4 or PLPPR3 or LPIN3 or LPIN1 or PLPP2 or PLPP5 or PLPP3 or PLPP4 | 15258914, 8403799 Closed in the default model.
MAR00674 | 1-acylglycerol-LD-PC pool + ATP → ADP + H+ + 1-acylglycerol-3P pool | cytosol | 2.7.1.94 | AGK | -
MAR00675 | 1-acylglycerol-LD-PE pool + ATP → ADP + H+ + 1-acylglycerol-3P pool | cytosol | 2.7.1.94 | AGK | -
MAR00676 | 1-acylglycerol-LD-PS pool + ATP → ADP + H+ + 1-acylglycerol-3P pool | cytosol | 2.7.1.94 | AGK | -
MAR00677 | 1-acylglycerol-LD-PI pool + ATP → ADP + H+ + 1-acylglycerol-3P pool | cytosol | 2.7.1.94 | AGK | -
MAR00678 | 1-acylglycerol-LD-SM pool + ATP → ADP + H+ + 1-acylglycerol-3P pool | cytosol | 2.7.1.94 | AGK | -
MAR04296 | ethanolamine-phosphate + H2O → acetaldehyde + H+ + NH3 + Pi | cytosol | 4.2.3.2 | ETNPPL | 5498429 Closed in the default model.
MAR04390 | DHAP + H2O → glycerone + Pi | extracellular | 3.1.3.1 | ALPL or ALPP or ALPG or ALPI | 1730777, 3042787 Closed in the default model.
MAR05254 | H2O + PC-LD pool → 2-lysolecithin pool + H+ + fatty acid pool | lysosome | 3.1.1.4 | PLA2G10 or PLA2G3 or PLA2G4C or PLA2G4A or PLA2G2D or PLA2G12A or PLA2G5 or PLA2G12B or PLA2G2F or PLA2G4D or PLB1 or PLA2G4F or JMJD7-PLA2G4B or PLA2G1B or PLAAT3 or PLA2G6 or PLA2G2C or PLA2G4E or PLA2G2A or PLA2G2E or PLA2G4B | 11275266, 14744027, 7356635 Closed in the default model.